IMP synthesis in Arabidopsis thaliana
Subsystem of Model Exported from COBRA Toolbox (ankueken/concordant_complexes), a genome-scale metabolic model of Arabidopsis thaliana. It holds 10 reactions and 12 genes.

- H2O, water + 5-Phosphoribosyl 1-pyrophosphate + Glutamine -> H+, proton + Diphosphate, Pyrophosphate + Glutamate + 5-Phospho-beta-D-ribosylamine in the unknownCompartment2. ATase_h (EC 2.4.2.14), encoded by gp_G@_TWO__G__ONE____SIX____FIVE____SEVEN____ZERO__ or gp_G@_FOUR__G__THREE____FOUR____SEVEN____FOUR____ZERO__ or gp_G@_FOUR__G__THREE____EIGHT____EIGHT____EIGHT____ZERO__.
- H+, proton + 1-(5-Phosphoribosyl)-4-(N-succino-carboxamide)-5-aminoimidazole -> Fumarate + 5-Amino-1-(5-Phospho-D-ribosyl)imidazole-4-carboxamide in the unknownCompartment2. Adenylo-SCA lyase (EC 4.3.2.2), encoded by gp_G@_FOUR__G__ONE____EIGHT____FOUR____FOUR____ZERO__ or gp_G@_ONE__G__THREE____SIX____TWO____EIGHT____ZERO__.
- 10-Formyltetrahydrofolate + 5-Amino-1-(5-Phospho-D-ribosyl)imidazole-4-carboxamide -> 2 H+, proton + 5,6,7,8-Tetrahydrofolate + 5-phosphoribosyl-5-formamido-4-imidazole carboxamide in the unknownCompartment2. AICAR formyltransferase (EC 2.1.2.3), encoded by gp_G@_TWO__G__THREE____FIVE____ZERO____FOUR____ZERO__.
- 5-phosphoribosyl-5-formamido-4-imidazole carboxamide -> H2O, water + Inosine 5-phosphate in the unknownCompartment2. IMP cyclohydrolase (EC 3.5.4.10), encoded by gp_G@_TWO__G__THREE____FIVE____ZERO____FOUR____ZERO__.
- H2O, water + ATP + Glutamine + 5-Phospho-D-ribosyl-N-formylglycineamide -> 2 H+, proton + ADP + Orthophosphate + Glutamate + 5-Phospho-D-ribosyl-N-formylglycineamidine in the unknownCompartment2. FGAM synthase (EC 6.3.5.3), encoded by gp_G@_ONE__G__SEVEN____FOUR____TWO____SIX____ZERO__.
- ATP + 5-Phospho-D-ribosyl-N-formylglycineamidine -> H+, proton + ADP + Orthophosphate + 5-Aminoimidazole ribonucleotide in the unknownCompartment2. FGAM cyclo-ligase (EC 6.3.3.1), encoded by gp_G@_THREE__G__FIVE____FIVE____ZERO____ONE____ZERO__.
- CO2, carbon dioxide + 5-Aminoimidazole ribonucleotide -> H+, proton + 4-Carboxyaminoimidazole ribonucleotide in the unknownCompartment2. AIR carboxylase (EC 4.1.1.21), encoded by gp_G@_TWO__G__THREE____SEVEN____SIX____NINE____ZERO__.
- ATP + Aspartate + 4-Carboxyaminoimidazole ribonucleotide -> H+, proton + ADP + Orthophosphate + 1-(5-Phosphoribosyl)-4-(N-succino-carboxamide)-5-aminoimidazole in the unknownCompartment2. SAICAR synthase (EC 6.3.2.6), encoded by gp_G@_THREE__G__TWO____ONE____ONE____ONE____ZERO__.
- ATP + Glycine + 5-Phospho-beta-D-ribosylamine -> H+, proton + ADP + Orthophosphate + 5-Phospho-D-ribosylglycineamide in the unknownCompartment2. PRA-Gly ligase (EC 6.3.4.13), encoded by gp_G@_ONE__G__ZERO____NINE____EIGHT____THREE____ZERO__.
- 10-Formyltetrahydrofolate + 5-Phospho-D-ribosylglycineamide -> 2 H+, proton + 5,6,7,8-Tetrahydrofolate + 5-Phospho-D-ribosyl-N-formylglycineamide in the unknownCompartment2. GAR formyltransferase (EC 2.1.2.2), encoded by gp_G@_ONE__G__THREE____ONE____TWO____TWO____ZERO__.